Pathway: Base excision repair - Citrobacter sp. Y3
KEGG pathway ciy03410
Organism: Citrobacter sp. Y3 (Prokaryotes > Bacteria > Enterobacteria > Citrobacter)
Derived from the reference map by orthology, which does not show that the pathway is active here.
Only part of this genome's gene assignments is listed here.
Class: Genetic Information Processing > Replication and repair

Genes
xthA (HAP28_10815): exodeoxyribonuclease III [K01142; EC 3.1.11.2]
nfo (HAP28_16660): deoxyribonuclease IV [K01151; EC 3.1.21.2]
tag (HAP28_01065): DNA-3-methyladenine glycosylase I [K01246; EC 3.2.2.20]
alkA (HAP28_16345): DNA-3-methyladenine glycosylase II [K01247; EC 3.2.2.21]
ligB (HAP28_00620): (GenBank) NAD-dependent DNA ligase LigB [K01972; EC 6.5.1.2]
ligA (HAP28_18270): (GenBank) NAD-dependent DNA ligase LigA [K01972; EC 6.5.1.2]
polA (HAP28_24560): (GenBank) DNA polymerase I [K02335; EC 2.7.7.7]
mutY (HAP28_04680): A/G-specific adenine glycosylase [K03575; EC 3.2.2.31]
ung (HAP28_19380): uracil-DNA glycosylase [K03648; EC 3.2.2.27]
mug (HAP28_03720): double-stranded uracil-DNA glycosylase [K03649; EC 3.2.2.28]
nei (HAP28_08100): endonuclease VIII [K05522; EC 3.2.2.-, 4.2.99.18]
recJ (HAP28_21145): single-stranded-DNA-specific exonuclease [K07462; EC 3.1.-.-]
mutM (HAP28_00675): formamidopyrimidine-DNA glycosylase [K10563; EC 3.2.2.23, 4.2.99.18]
nth (HAP28_11480): endonuclease III [K10773; EC 3.2.2.-, 4.2.99.18]
